Methane metabolism in Brachybacterium faecium (strain ATCC 43885 / DSM 4810 / NCIB 9860)
Subsystem of Path2Models BMID000000140708, a genome-scale metabolic model of Brachybacterium faecium (strain ATCC 43885 / DSM 4810 / NCIB 9860). It holds 30 reactions and 62 genes.
The model assigns no subsystems; reactions are grouped by the KEGG pathway of their KEGG reaction, so a group may be only a fragment of its pathway. Arrows are two-way because the pipeline did not curate directions.

1. D-fructose-1,6-bisphosphate D-glyceraldehyde-3-phosphate-lyase (glycerone-phosphate-forming) (MNXR2184_i), EC 4.1.2.13
   D-fructofuranose 1,6-bisphosphate(4-) <-> D-glyceraldehyde 3-phosphate + glycerone phosphate  (intracellular)
   Genes: Bfae_25740 or MetaCyc_GH3P_2568_MONOMER

2. ATP:glycerone phosphotransferase (MNXR1537_i), EC 2.7.1.29
   H(+) + ADP + glycerone phosphate <-> ATP + glycerone  (intracellular)
   Genes: Bfae_00540 or Bfae_01180 or Bfae_01190 or Bfae_29810 or MetaCyc_GH3P_53_MONOMER or MetaCyc_GH3P_117_MONOMER or MetaCyc_GH3P_118_MONOMER or MetaCyc_GH3P_2975_MONOMER

3. ATP:D-fructose-6-phosphate 1-phosphotransferase (MNXR39694_i), EC 2.7.1.11
   H(+) + D-fructofuranose 1,6-bisphosphate(4-) + ADP <-> ATP + beta-D-fructofuranose 6-phosphate(2-)  (intracellular)
   Genes: Bfae_11020 or Bfae_01960 or MetaCyc_GH3P_1099_MONOMER

4. D-Fructose-1,6-bisphosphate 1-phosphohydrolase (MNXR39683_i), EC 3.1.3.11
   H2O + D-fructofuranose 1,6-bisphosphate(4-) <-> beta-D-fructofuranose 6-phosphate(2-) + phosphate  (intracellular)
   Genes: Bfae_01960 or Bfae_11020 or MetaCyc_GH3P_193_MONOMER or MetaCyc_GH3P_1311_MONOMER

5. 3-Phosphoserine:2-oxoglutarate aminotransferase (MNXR32268_i), EC 2.6.1.52
   2-oxoglutarate + O-phospho-L-serine <-> 3-phospho-hydroxypyruvate + L-glutamate  (intracellular)
   Genes: Bfae_13530 or MetaCyc_GH3P_1349_MONOMER

6. 3-Phospho-D-glycerate:NAD+ 2-oxidoreductase (MNXR4184_i), EC 1.1.1.95
   H(+) + NADH(2-) + 3-phospho-hydroxypyruvate <-> 3-phospho-D-glycerate + NAD(+)  (intracellular)
   Genes: Bfae_18780 or MetaCyc_GH3P_1873_MONOMER

7. 2-Phospho-D-glycerate 2,3-phosphomutase (MNXR4195_i), EC 5.4.2.1, 5.4.2.4
   3-phospho-D-glycerate <-> 2-phospho-D-glycerate  (intracellular)
   Genes: Bfae_01160 or Bfae_08870 or Bfae_18180 or Bfae_20020 or MetaCyc_GH3P_884_MONOMER

8. 2-phospho-D-glycerate hydro-lyase (phosphoenolpyruvate-forming) (MNXR1898_i), EC 4.2.1.11
   H2O + phosphoenolpyruvate <-> 2-phospho-D-glycerate  (intracellular)
   Genes: Bfae_13450 or MetaCyc_GH3P_1341_MONOMER

9. ATP:(R)-glycerate 2-phosphotransferase (MNXR2757_i), EC 2.7.1.165, 2.7.1.31
   H(+) + 2-phospho-D-glycerate + ADP <-> D-glycerate + ATP  (intracellular)
   Genes: MetaCyc_GH3P_811_MONOMER or MetaCyc_GH3P_2030_MONOMER

10. Formate:NAD+ oxidoreductase (MNXR2200_i), EC 1.2.1.2
   formate + NAD(+) <-> NADH(2-) + CO(2)  (intracellular)
   Genes: Bfae_09590 or Bfae_09600 or Bfae_09610 or MetaCyc_GH3P_958_MONOMER

11. phosphate:oxaloacetate carboxy-lyase (adding phosphate;phosphoenolpyruvate-forming) (MNXR4381_i), EC 4.1.1.31
   H(+) + oxaloacetate + phosphate <-> CO(2) + H2O + phosphoenolpyruvate  (intracellular)
   Genes: Bfae_07300

12. pyruvate:ferredoxin 2-oxidoreductase (CoA-acetylating) (MNXR56605_i), EC 1.2.7.-, 1.2.7.1
   H(+) + CO(2) + reduced ferredoxin + acetyl-CoA(4-) <-> CoA + oxidized ferredoxin + pyruvate  (intracellular)
   Genes: Bfae_00410 or Bfae_00420 or Bfae_00430 or Bfae_08230 or Bfae_16430 or Bfae_16730 or Bfae_21170 or Bfae_25380 or Bfae_25390 or Bfae_25400 or Bfae_27390

13. ATP:pyruvate,water phosphotransferase (MNXR4414_i), EC 2.7.9.2
   H2O + pyruvate + ATP <-> 2 H(+) + AMP + phosphoenolpyruvate + phosphate  (intracellular)
   Genes: Bfae_14930

14. formate:NADP+ oxidoreductase (MNXR6148_i), EC 1.2.1.2, 1.2.1.43
   formate + NADP(+) <-> CO(2) + NADPH  (intracellular)
   Genes: Bfae_09590 or Bfae_09600 or Bfae_09610 or MetaCyc_GH3P_958_MONOMER

15. methanol:NAD+ oxidoreductase (MNXR640_i), EC 1.1.1.244
   H(+) + NADH(2-) + formaldehyde <-> methanol + NAD(+)  (intracellular)
   Genes: Bfae_24970 or Bfae_31810

16. Methanol:oxygen oxidereductase (MNXR10335_i), EC 1.1.3.13
   hydrogen peroxide + formaldehyde <-> methanol + dioxygen  (intracellular)
   Genes: Bfae_24970 or Bfae_31810

17. methanol:ferricytochrome-c oxidoreductase (MNXR14745_i), EC 1.1.2.7
   2 H(+) + 2 ferrocytochrome c + formaldehyde <-> methanol + 2 ferricytochrome c  (intracellular)
   Genes: Bfae_24970 or Bfae_31810

18. (S)-malate:NAD+ oxidoreductase (MNXR3464_i), EC 1.1.1.299, 1.1.1.37, 1.1.1.38
   H(+) + NADH(2-) + oxaloacetate <-> NAD(+) + (S)-malate  (intracellular)

19. (S)-Malate:CoA ligase (ADP-forming) (MNXR9750_i), EC 6.2.1.9
   CoA + ATP + (S)-malate <-> (S)-malyl-CoA + ADP + phosphate  (intracellular)
   Genes: MetaCyc_GH3P_906_MONOMER

20. (3S)-3-carboxy-3-hydroxypropanoyl-CoA glyoxylate-lyase (acetyl-CoA-forming) (MNXR7109_i), EC 4.1.3.24
   acetyl-CoA(4-) + glyoxylate <-> (S)-malyl-CoA  (intracellular)
   Genes: MetaCyc_GH3P_46_MONOMER

21. L-glutamate:coenzyme F420-0 ligase (GDP-forming) (MNXR55556_i), EC 6.3.2.31
   H(+) + F420-0(2-) + GTP + L-glutamate <-> H(+) + coenzyme F420-1(3-) + GDP(2-) + phosphate  (intracellular)
   Genes: Bfae_20800

22. L-glutamate:coenzyme F420-1 ligase (GDP-forming) (MNXR55557_i), EC 6.3.2.34
   H(+) + coenzyme F420-1(3-) + GTP + L-glutamate <-> H(+) + GDP(2-) + coenzyme gamma-F420-2(4-) + phosphate  (intracellular)
   Genes: Bfae_20800

23. O-phospho-L-serine phosphohydrolase (MNXR4486_i), EC 3.1.3.2, 3.1.3.26, 3.1.3.3, 3.1.3.8
   H2O + O-phospho-L-serine <-> L-serine + phosphate  (intracellular)
   Genes: Bfae_15880 or MetaCyc_GH3P_1584_MONOMER

24. 5,10-Methylenetetrahydrofolate:glycine hydroxymethyltransferase (MNXR2619_i), EC 2.1.2.1
   (6R)-5,10-methylenetetrahydrofolate + H2O + glycine <-> L-serine + (6S)-5,6,7,8-tetrahydrofolate  (intracellular)
   Genes: Bfae_21370 or Bfae_12380 or Bfae_19710 or MetaCyc_GH3P_2132_MONOMER

25. 5,10-methylenetetrahydromethanopterin:glycine hydroxymethyltransferase (MNXR18595_i), EC 2.1.2.-, 2.1.2.1
   H2O + glycine + 5,10-methylenetetrahydromethanopterin(3-) <-> L-serine + 5,6,7,8-tetrahydromethanopterin(3-)  (intracellular)
   Genes: Bfae_21370

26. L-Serine:glyoxylate aminotransferase (MNXR5465_i), EC 2.6.1.45
   L-serine + glyoxylate <-> glycine + 3-hydroxypyruvate  (intracellular)
   Genes: Bfae_21370

27. acetyl-CoA:phosphate acetyltransferase (MNXR4502_i), EC 2.3.1.8
   CoA + acetyl phosphate(2-) <-> acetyl-CoA(4-) + phosphate  (intracellular)
   Genes: Bfae_08770 or MetaCyc_GH3P_874_MONOMER

28. Acetate:CoA ligase (AMP-forming) (MNXR453_i), EC 6.2.1.1
   diphosphate(3-) + AMP + acetyl-CoA(4-) <-> CoA + acetate + ATP  (intracellular)
   Genes: Bfae_12630 or MetaCyc_GH3P_1259_MONOMER

29. ATP:acetate phosphotransferase (MNXR390_i), EC 2.7.2.1, 2.7.2.15
   acetyl phosphate(2-) + ADP <-> acetate + ATP  (intracellular)
   Genes: Bfae_08760 or MetaCyc_GH3P_873_MONOMER

30. S-(hydroxymethyl)glutathione synthase (MNXR2064_i), EC 4.4.1.22
   formaldehyde + glutathione <-> S-(hydroxymethyl)glutathione(1-)  (intracellular)

Genes: Bfae_25740, MetaCyc_GH3P_2568_MONOMER, Bfae_13450, MetaCyc_GH3P_1341_MONOMER, Bfae_01160, Bfae_08870, Bfae_18180, Bfae_20020, MetaCyc_GH3P_884_MONOMER, Bfae_11020, Bfae_01960, MetaCyc_GH3P_1099_MONOMER, MetaCyc_GH3P_193_MONOMER, MetaCyc_GH3P_1311_MONOMER, Bfae_12630, MetaCyc_GH3P_1259_MONOMER, Bfae_18780, MetaCyc_GH3P_1873_MONOMER, Bfae_13530, MetaCyc_GH3P_1349_MONOMER, Bfae_15880, MetaCyc_GH3P_1584_MONOMER, Bfae_21370, Bfae_12380, Bfae_19710, MetaCyc_GH3P_2132_MONOMER, Bfae_08770, MetaCyc_GH3P_874_MONOMER, Bfae_08760, MetaCyc_GH3P_873_MONOMER, Bfae_00540, Bfae_01180, Bfae_01190, Bfae_29810, MetaCyc_GH3P_53_MONOMER, MetaCyc_GH3P_117_MONOMER, MetaCyc_GH3P_118_MONOMER, MetaCyc_GH3P_2975_MONOMER, Bfae_07300, Bfae_09590, Bfae_09600, Bfae_09610, MetaCyc_GH3P_958_MONOMER, Bfae_20800, Bfae_24970, Bfae_31810, Bfae_00410, Bfae_00420, Bfae_00430, Bfae_08230, Bfae_16430, Bfae_16730, Bfae_21170, Bfae_25380, Bfae_25390, Bfae_25400, Bfae_27390, Bfae_14930, MetaCyc_GH3P_906_MONOMER, MetaCyc_GH3P_46_MONOMER, MetaCyc_GH3P_811_MONOMER, MetaCyc_GH3P_2030_MONOMER